*Urea Cycle in Leishmania major strain Friedlin
Subsystem of iAC560modified (desmondlun/MOST), a genome-scale metabolic model of Leishmania major strain Friedlin. It holds 5 reactions and 11 genes.

1. acetylornithine deacetylase, EC 3.5.1.16
   N2 Acetyl L ornithine + H2O => Acetate + L Ornithine  (cytosol)
   Genes: LmjF20.1550 or LmjF20.1560 or LmjF20.1570 or LmjF30.1380 or LmjF31.1130 or LmjF07.0270 or LmjF31.1810

2. ornithine decarboxylase, EC 4.1.1.17
   H + L Ornithine => CO2 + Putrescine  (cytosol)
   Genes: LmjF12.0280

3. agmatinase, EC 3.5.3.11
   Agmatine + H2O => Putrescine + Urea  (cytosol)
   Genes: LmjF23.0070

4. glutamate 5-kinase, EC 2.7.2.11
   ATP + L Glutamate => ADP + L Glutamate 5 phosphate  (cytosol)
   Genes: LmjF26.2710

5. glutamate-5-semialdehyde dehydrogenase, EC 1.2.1.41
   L Glutamate 5 phosphate + H + Nicotinamide adenine dinucleotide phosphate reduced <=> L Glutamate 5 semialdehyde + NADP+ + Phosphate  (cytosol)
   Genes: LmjF32.3140

Genes: LmjF20.1550, LmjF20.1560, LmjF20.1570, LmjF30.1380, LmjF31.1130, LmjF07.0270, LmjF31.1810, LmjF23.0070, LmjF32.3140, LmjF26.2710, LmjF12.0280